Carbon fixation in photosynthetic organisms in an organism or community that the file does not name
Subsystem of HOT1A3_2OrMore_nogap_model_SEED_model (wosnat/HOT1A3-model), a genome-scale metabolic model of an organism or community that the file does not name. It holds 4 reactions and 4 genes.
The model file names no subsystems; reactions are grouped by the subsystem or pathway that their identifiers have in BiGG, VMH, KEGG or MetaCyc, so a group may be only a fragment of its pathway.

reaction | equation | compartment | EC | gene rule | PMID
Sedoheptulose 1,7-bisphosphate D-glyceraldehyde-3-phosphate-lyase | Sedoheptulose 1,7-bisphosphate ⇌ Glycerone-phosphate + D-Erythrose4-phosphate | cytosol_0 | 4.1.2.-, 4.1.2.13 | ACZ81_RS03955 | -
D Fructose 6 phosphate D glyceraldehyde 3 phosphate glycolaldehyde transferase | D-fructose-6-phosphate + Glyceraldehyde3-phosphate ⇌ D-Xylulose5-phosphate + D-Erythrose4-phosphate | cytosol_0 | 2.2.1.1 | ACZ81_RS03935 | -
ATP:D-ribulose-5-phosphate 1-phosphotransferase | ATP + D-Ribulose5-phosphate → ADP + H+ + D-Ribulose 1,5-bisphosphate | cytosol_0 | 2.7.1.19 | ACZ81_RS19230 | -
Sedoheptulose 1,7-bisphosphate 1-phosphohydrolase | H2O + Sedoheptulose 1,7-bisphosphate → Phosphate + Sedoheptulose7-phosphate | cytosol_0 | 3.1.3.11, 3.1.3.37 | ACZ81_RS00890 | -

Genes: ACZ81_RS03955, ACZ81_RS03935, ACZ81_RS19230, ACZ81_RS00890